blankName (SysBioChalmers/Yarrowia_Multifactor): Transport, mitochondrion
Organism: Yarrowia lipolytica CLIB122
157 reactions.

1. ADP/ATP transporter
   ADP [cytoplasm] + ATP [mitochondrion] → ATP [cytoplasm] + ADP [mitochondrion]

2. ADP/ATP transporter (reversible)
   ATP [cytoplasm] + ADP [mitochondrion] → ADP [cytoplasm] + ATP [mitochondrion]

3. carnithine-acetylcarnithine carrier
   O-acetylcarnitine [cytoplasm] + (R)-carnitine [mitochondrion] → (R)-carnitine [cytoplasm] + O-acetylcarnitine [mitochondrion]

4. coenzyme A transport
   CoA [cytoplasm] → CoA [mitochondrion]

5. fadH2 transport
   FADH2 [mitochondrion] → FADH2 [cytoplasm]

6. iron (II) transport
   iron [cytoplasm] → iron [mitochondrion]

7. NAD transport
   NAD [cytoplasm] → NAD [mitochondrion]

8. NAD transport
   dAMP [mitochondrion] + NAD [cytoplasm] → NAD [mitochondrion] + dAMP [cytoplasm]

9. NAD transport
   NAD [cytoplasm] + AMP [mitochondrion] → NAD [mitochondrion] + AMP [cytoplasm]

10. NAD transport
   dGMP [mitochondrion] + NAD [cytoplasm] → NAD [mitochondrion] + dGMP [cytoplasm]

11. succinate transport
   succinate [cytoplasm] + phosphate [mitochondrion] → phosphate [cytoplasm] + succinate [mitochondrion]

12. succinate-fumarate transport
   fumarate [mitochondrion] + succinate [cytoplasm] → fumarate [cytoplasm] + succinate [mitochondrion]

13. thiamine diphosphate transport
   TDP [cytoplasm] → TDP [mitochondrion]

14. asparagine transport
   L-asparagine [cytoplasm] → L-asparagine [mitochondrion]

15. CO2 transport
   CO2 [cytoplasm] → CO2 [mitochondrion]

16. CO2 transport (reversible)
   CO2 [mitochondrion] → CO2 [cytoplasm]

17. formate transport
   formate [mitochondrion] → formate [cytoplasm]

18. glycine transport
   L-glycine [cytoplasm] → L-glycine [mitochondrion]

19. guanosine transport
   guanosine [cytoplasm] → guanosine [mitochondrion]

20. L-histidine transport, mitochondrial
   L-histidine [cytoplasm] → L-histidine [mitochondrion]

21. L-alanine transport
   L-alanine [mitochondrion] → L-alanine [cytoplasm]

22. L-carnitine transport
   (R)-carnitine [mitochondrion] → (R)-carnitine [cytoplasm]

23. L-isoleucine transport
   L-isoleucine [mitochondrion] → L-isoleucine [cytoplasm]

24. lysine transport
   L-lysine [cytoplasm] → L-lysine [mitochondrion]

25. methionine transport
   L-methionine [mitochondrion] → L-methionine [cytoplasm]

26. NH3 transport
   ammonium [cytoplasm] → ammonium [mitochondrion]

27. NH3 transport (reversible)
   ammonium [mitochondrion] → ammonium [cytoplasm]

28. O-acetylcarnintine transport into mitochondria
   O-acetylcarnitine [cytoplasm] → O-acetylcarnitine [mitochondrion]

29. O2 transport
   oxygen [cytoplasm] → oxygen [mitochondrion]

30. O2 transport (reversible)
   oxygen [mitochondrion] → oxygen [cytoplasm]

31. phenylalanine transport
   L-phenylalanine [cytoplasm] → L-phenylalanine [mitochondrion]

32. pyrophosphate transport
   diphosphate [cytoplasm] → diphosphate [mitochondrion]

33. pyrophosphate transport (reversible)
   diphosphate [mitochondrion] → diphosphate [cytoplasm]

34. riboflavin transport
   riboflavin [cytoplasm] → riboflavin [mitochondrion]

35. serine transport
   L-serine [cytoplasm] → L-serine [mitochondrion]

36. threonine transport
   L-threonine [cytoplasm] → L-threonine [mitochondrion]

37. tryptophan transport
   L-tryptophan [cytoplasm] → L-tryptophan [mitochondrion]

38. tyrosine transport
   L-tyrosine [cytoplasm] → L-tyrosine [mitochondrion]

39. water diffusion
   H2O [cytoplasm] → H2O [mitochondrion]

40. water diffusion (reversible)
   H2O [mitochondrion] → H2O [cytoplasm]

41. Leucine transport
   L-leucine [mitochondrion] → L-leucine [cytoplasm]

42. 2-oxoadipate and 2-oxoglutarate transport
   (S)-malate [cytoplasm] + 2-oxoadipic acid [mitochondrion] → 2-oxoadipic acid [cytoplasm] + (S)-malate [mitochondrion]

43. 2-oxoadipate and 2-oxoglutarate transport (reversible)
   2-oxoadipic acid [cytoplasm] + (S)-malate [mitochondrion] → (S)-malate [cytoplasm] + 2-oxoadipic acid [mitochondrion]

44. citrate transport (reversible)
   citrate [mitochondrion] + (S)-malate [cytoplasm] → citrate [cytoplasm] + (S)-malate [mitochondrion]

45. AKG transporter, mitochonrial (reversible)
   2-oxoglutarate [mitochondrion] + citrate [cytoplasm] → citrate [mitochondrion] + 2-oxoglutarate [cytoplasm]

46. AKG transporter, mitochonrial
   citrate [mitochondrion] + 2-oxoglutarate [cytoplasm] → 2-oxoglutarate [mitochondrion] + citrate [cytoplasm]

47. oxoglutarate/malate exchange
   2-oxoglutarate [mitochondrion] + (S)-malate [cytoplasm] → 2-oxoglutarate [cytoplasm] + (S)-malate [mitochondrion]

48. citrate transport
   citrate [cytoplasm] + (S)-malate [mitochondrion] → citrate [mitochondrion] + (S)-malate [cytoplasm]

49. citrate transport (reversible)
   phosphoenolpyruvate [cytoplasm] + citrate [mitochondrion] → citrate [cytoplasm] + phosphoenolpyruvate [mitochondrion]

50. citrate transport
   citrate [cytoplasm] + phosphoenolpyruvate [mitochondrion] → phosphoenolpyruvate [cytoplasm] + citrate [mitochondrion]

51. citrate transport (reversible)
   citrate [mitochondrion] + isocitrate [cytoplasm] → isocitrate [mitochondrion] + citrate [cytoplasm]

52. citrate transport
   isocitrate [mitochondrion] + citrate [cytoplasm] → citrate [mitochondrion] + isocitrate [cytoplasm]

53. malate transport
   (S)-malate [cytoplasm] + phosphate [mitochondrion] → phosphate [cytoplasm] + (S)-malate [mitochondrion]

54. 3-hexaprenyl-4,5-dihydroxybenzoate transport
   3-hexaprenyl-4,5-dihydroxybenzoic acid [cytoplasm] → 3-hexaprenyl-4,5-dihydroxybenzoic acid [mitochondrion]

55. 3-hexaprenyl-4,5-dihydroxybenzoate transport (reversible)
   3-hexaprenyl-4,5-dihydroxybenzoic acid [mitochondrion] → 3-hexaprenyl-4,5-dihydroxybenzoic acid [cytoplasm]

56. aspartate transport
   H+_p+1 [cytoplasm] + L-aspartate [cytoplasm] → H+_p+1 [mitochondrion] + L-aspartate [mitochondrion]

57. aspartate transport (reversible)
   H+_p+1 [mitochondrion] + L-aspartate [mitochondrion] → H+_p+1 [cytoplasm] + L-aspartate [cytoplasm]

58. CTP transport
   H+_p+1 [cytoplasm] + CMP [mitochondrion] + CTP [cytoplasm] → CTP [mitochondrion] + H+_p+1 [mitochondrion] + CMP [cytoplasm]

59. CTP/CMP antiport
   2 H+_p+1 [cytoplasm] + CMP [mitochondrion] + CTP [cytoplasm] → CTP [mitochondrion] + 2 H+_p+1 [mitochondrion] + CMP [cytoplasm]

60. D-lactate transport
   (R)-lactate [cytoplasm] + H+_p+1 [cytoplasm] → H+_p+1 [mitochondrion] + (R)-lactate [mitochondrion]

61. D-lactate/pyruvate antiport (reversible)
   pyruvate [cytoplasm] + (R)-lactate [mitochondrion] → (R)-lactate [cytoplasm] + pyruvate [mitochondrion]

62. D-lactate/pyruvate antiport
   (R)-lactate [cytoplasm] + pyruvate [mitochondrion] → pyruvate [cytoplasm] + (R)-lactate [mitochondrion]

63. pyruvate transport
   H+_p+1 [cytoplasm] + pyruvate [cytoplasm] → H+_p+1 [mitochondrion] + pyruvate [mitochondrion]

64. GTP/GDP translocase
   H+_p+1 [cytoplasm] + GDP [mitochondrion] + GTP [cytoplasm] → GTP [mitochondrion] + GDP [cytoplasm] + H+_p+1 [mitochondrion]

65. L-glutamate transport
   H+_p+1 [cytoplasm] + L-glutamate [cytoplasm] → H+_p+1 [mitochondrion] + L-glutamate [mitochondrion]

66. ornithine transport
   H+_p+1 [cytoplasm] + ornithine [mitochondrion] → H+_p+1 [mitochondrion] + ornithine [cytoplasm]

67. oxaloacetate transport
   H+_p+1 [cytoplasm] + oxaloacetate [cytoplasm] → H+_p+1 [mitochondrion] + oxaloacetate [mitochondrion]

68. phosphate transport
   H+_p+1 [cytoplasm] + phosphate [cytoplasm] → H+_p+1 [mitochondrion] + phosphate [mitochondrion]

69. UTP transport
   H+_p+1 [cytoplasm] + UMP [mitochondrion] + UTP [cytoplasm] + FMN [mitochondrion] → UTP [mitochondrion] + UMP [cytoplasm] + H+_p+1 [mitochondrion] + FMN [cytoplasm]

70. UTP/UMP antiport
   2 H+_p+1 [cytoplasm] + UMP [mitochondrion] + UTP [cytoplasm] → UTP [mitochondrion] + UMP [cytoplasm] + 2 H+_p+1 [mitochondrion]

71. arginine transport
   H+_p+1 [cytoplasm] + L-arginine [cytoplasm] → H+_p+1 [mitochondrion] + L-arginine [mitochondrion]

72. proton leak
   H+_p+1 [cytoplasm] → H+_p+1 [mitochondrion]

73. aspartate-glutamate transporter
   L-aspartate [mitochondrion] + L-glutamate [cytoplasm] → L-aspartate [cytoplasm] + L-glutamate [mitochondrion]

74. isopentenyl diphosphate transport
   isopentenyl diphosphate [cytoplasm] → isopentenyl diphosphate [mitochondrion]

75. isopentenyl diphosphate transport (reversible)
   isopentenyl diphosphate [mitochondrion] → isopentenyl diphosphate [cytoplasm]

76. L-lactate transport
   (S)-lactate [cytoplasm] → (S)-lactate [mitochondrion]

77. L-lactate transport (reversible)
   (S)-lactate [mitochondrion] → (S)-lactate [cytoplasm]

78. pentaprenyl diphosphate transport
   pentaprenyl diphosphate [cytoplasm] → pentaprenyl diphosphate [mitochondrion]

79. pentaprenyl diphosphate transport (reversible)
   pentaprenyl diphosphate [mitochondrion] → pentaprenyl diphosphate [cytoplasm]

80. S-adenosyl-L-methionine transport
   S-adenosyl-L-methionine [cytoplasm] → S-adenosyl-L-methionine [mitochondrion]

81. S-adenosyl-L-methionine transport (reversible)
   S-adenosyl-L-methionine [mitochondrion] → S-adenosyl-L-methionine [cytoplasm]

82. 2-dehydro-3-deoxy-D-arabino-heptonate7-phohsphate transport
   7-phospho-2-dehydro-3-deoxy-D-arabino-heptonic acid [cytoplasm] → 7-phospho-2-dehydro-3-deoxy-D-arabino-heptonic acid [mitochondrion]

83. 2-dehydro-3-deoxy-D-arabino-heptonate7-phohsphate transport (reversible)
   7-phospho-2-dehydro-3-deoxy-D-arabino-heptonic acid [mitochondrion] → 7-phospho-2-dehydro-3-deoxy-D-arabino-heptonic acid [cytoplasm]

84. 2-dehydropantoate transport
   2-dehydropantoate [cytoplasm] → 2-dehydropantoate [mitochondrion]

85. 2-dehydropantoate transport (reversible)
   2-dehydropantoate [mitochondrion] → 2-dehydropantoate [cytoplasm]

86. 2-isopropylmalate transport
   2-isopropylmalate [cytoplasm] → 2-isopropylmalate [mitochondrion]

87. 2-isopropylmalate transport (reversible)
   2-isopropylmalate [mitochondrion] → 2-isopropylmalate [cytoplasm]

88. 2-oxobutanoate transporter
   2-oxobutanoate [cytoplasm] → 2-oxobutanoate [mitochondrion]

89. 2-oxobutanoate transporter (reversible)
   2-oxobutanoate [mitochondrion] → 2-oxobutanoate [cytoplasm]

90. 3-carboxy-4-methyl-2-oxopentanoate transport
   (2S)-2-isopropyl-3-oxosuccinate [cytoplasm] → (2S)-2-isopropyl-3-oxosuccinate [mitochondrion]

91. 3-carboxy-4-methyl-2-oxopentanoate transport (reversible)
   (2S)-2-isopropyl-3-oxosuccinate [mitochondrion] → (2S)-2-isopropyl-3-oxosuccinate [cytoplasm]

92. 3-methyl-2-oxopentanoate transport
   (S)-3-methyl-2-oxopentanoate [cytoplasm] → (S)-3-methyl-2-oxopentanoate [mitochondrion]

93. 3-methyl-2-oxopentanoate transport (reversible)
   (S)-3-methyl-2-oxopentanoate [mitochondrion] → (S)-3-methyl-2-oxopentanoate [cytoplasm]

94. 3-octaprenyl-4-hydroxybenzoate transport
   3-hexaprenyl-4-hydroxybenzoic acid [cytoplasm] → 3-hexaprenyl-4-hydroxybenzoic acid [mitochondrion]

95. 3-octaprenyl-4-hydroxybenzoate transport (reversible)
   3-hexaprenyl-4-hydroxybenzoic acid [mitochondrion] → 3-hexaprenyl-4-hydroxybenzoic acid [cytoplasm]

96. 4-aminobenzoate transport
   4-aminobenzoate [cytoplasm] → 4-aminobenzoate [mitochondrion]

97. 4-aminobenzoate transport (reversible)
   4-aminobenzoate [mitochondrion] → 4-aminobenzoate [cytoplasm]

98. 4-aminobutanal transport
   4-aminobutanal [cytoplasm] → 4-aminobutanal [mitochondrion]

99. 4-aminobutanal transport (reversible)
   4-aminobutanal [mitochondrion] → 4-aminobutanal [cytoplasm]

100. 4-aminobutyrate transport
   gamma-aminobutyrate [cytoplasm] → gamma-aminobutyrate [mitochondrion]

101. 4-aminobutyrate transport (reversible)
   gamma-aminobutyrate [mitochondrion] → gamma-aminobutyrate [cytoplasm]

102. 4-hydroxy-2-oxoglutarate transport
   4-hydroxy-2-oxoglutarate [cytoplasm] → 4-hydroxy-2-oxoglutarate [mitochondrion]

103. 4-hydroxy-2-oxoglutarate transport (reversible)
   4-hydroxy-2-oxoglutarate [mitochondrion] → 4-hydroxy-2-oxoglutarate [cytoplasm]

104. 4-hydroxybenzoate transport
   4-hydroxybenzoate [cytoplasm] → 4-hydroxybenzoate [mitochondrion]

105. 4-hydroxybenzoate transport (reversible)
   4-hydroxybenzoate [mitochondrion] → 4-hydroxybenzoate [cytoplasm]

106. 5-aminolevulinate transport
   5-aminolevulinate [cytoplasm] → 5-aminolevulinate [mitochondrion]

107. 5-aminolevulinate transport (reversible)
   5-aminolevulinate [mitochondrion] → 5-aminolevulinate [cytoplasm]

108. acetaldehyde transport
   acetaldehyde [mitochondrion] → acetaldehyde [cytoplasm]

109. acetaldehyde transport (reversible)
   acetaldehyde [cytoplasm] → acetaldehyde [mitochondrion]

110. adenine transport
   adenine [cytoplasm] → adenine [mitochondrion]

111. adenine transport (reversible)
   adenine [mitochondrion] → adenine [cytoplasm]

112. adenosine 3',5'-bisphosphate transport
   adenosine 3',5'-bismonophosphate [cytoplasm] → adenosine 3',5'-bismonophosphate [mitochondrion]

113. adenosine 3',5'-bisphosphate transport (reversible)
   adenosine 3',5'-bismonophosphate [mitochondrion] → adenosine 3',5'-bismonophosphate [cytoplasm]

114. D-erythrose 4-phosphate transport
   D-erythrose 4-phosphate [cytoplasm] → D-erythrose 4-phosphate [mitochondrion]

115. D-erythrose 4-phosphate transport (reversible)
   D-erythrose 4-phosphate [mitochondrion] → D-erythrose 4-phosphate [cytoplasm]

116. dhnpt transport
   7,8-dihydroneopterin [cytoplasm] → 7,8-dihydroneopterin [mitochondrion]

117. dhnpt transport (reversible)
   7,8-dihydroneopterin [mitochondrion] → 7,8-dihydroneopterin [cytoplasm]

118. dihydrofolate transport
   dihydrofolic acid [cytoplasm] → dihydrofolic acid [mitochondrion]

119. dihydrofolate transport (reversible)
   dihydrofolic acid [mitochondrion] → dihydrofolic acid [cytoplasm]

120. dihydropteroate transport
   7,8-dihydropteroate [cytoplasm] → 7,8-dihydropteroate [mitochondrion]

121. dihydropteroate transport (reversible)
   7,8-dihydropteroate [mitochondrion] → 7,8-dihydropteroate [cytoplasm]

122. dihydroxyacetone phosphate transport
   dihydroxyacetone phosphate [mitochondrion] → dihydroxyacetone phosphate [cytoplasm]

123. dihydroxyacetone phosphate transport (reversible)
   dihydroxyacetone phosphate [cytoplasm] → dihydroxyacetone phosphate [mitochondrion]

124. ethanol transport, mitochondrial
   ethanol [cytoplasm] → ethanol [mitochondrion]

125. ethanol transport, mitochondrial (reversible)
   ethanol [mitochondrion] → ethanol [cytoplasm]

126. farnesyl diphosphate transport
   farnesyl diphosphate [cytoplasm] → farnesyl diphosphate [mitochondrion]

127. farnesyl diphosphate transport (reversible)
   farnesyl diphosphate [mitochondrion] → farnesyl diphosphate [cytoplasm]

128. glycerol-3-phosphate shuttle
   glycerol 3-phosphate [cytoplasm] → glycerol 3-phosphate [mitochondrion]

129. glycerol-3-phosphate shuttle (reversible)
   glycerol 3-phosphate [mitochondrion] → glycerol 3-phosphate [cytoplasm]

130. glycoaldehyde transport
   glycolaldehyde [cytoplasm] → glycolaldehyde [mitochondrion]

131. glycoaldehyde transport (reversible)
   glycolaldehyde [mitochondrion] → glycolaldehyde [cytoplasm]

132. guanine transport
   guanine [cytoplasm] → guanine [mitochondrion]

133. guanine transport (reversible)
   guanine [mitochondrion] → guanine [cytoplasm]

134. hydroxymethylglutaryl-CoA transport
   3-hydroxy-3-methylglutaryl-CoA [cytoplasm] → 3-hydroxy-3-methylglutaryl-CoA [mitochondrion]

135. hydroxymethylglutaryl-CoA transport (reversible)
   3-hydroxy-3-methylglutaryl-CoA [mitochondrion] → 3-hydroxy-3-methylglutaryl-CoA [cytoplasm]

136. indole-3-acetate transport
   indole-3-acetate [cytoplasm] → indole-3-acetate [mitochondrion]

137. indole-3-acetate transport (reversible)
   indole-3-acetate [mitochondrion] → indole-3-acetate [cytoplasm]

138. isoamyl alcohol transport
   isoamylol [cytoplasm] → isoamylol [mitochondrion]

139. isoamyl alcohol transport (reversible)
   isoamylol [mitochondrion] → isoamylol [cytoplasm]

140. L-erythro-4-hydroxyglutamate transport
   erythro-4-hydroxy-L-glutamic acid [cytoplasm] → erythro-4-hydroxy-L-glutamic acid [mitochondrion]

141. L-erythro-4-hydroxyglutamate transport (reversible)
   erythro-4-hydroxy-L-glutamic acid [mitochondrion] → erythro-4-hydroxy-L-glutamic acid [cytoplasm]

142. L-proline transport
   L-proline [cytoplasm] → L-proline [mitochondrion]

143. L-proline transport (reversible)
   L-proline [mitochondrion] → L-proline [cytoplasm]

144. panthetheine 4'-phosphate transport
   pantetheine 4'-phosphate [cytoplasm] → pantetheine 4'-phosphate [mitochondrion]

145. panthetheine 4'-phosphate transport (reversible)
   pantetheine 4'-phosphate [mitochondrion] → pantetheine 4'-phosphate [cytoplasm]

146. protoporphyrinogen IX transport
   protoporphyrinogen [cytoplasm] → protoporphyrinogen [mitochondrion]

147. protoporphyrinogen IX transport (reversible)
   protoporphyrinogen [mitochondrion] → protoporphyrinogen [cytoplasm]

148. PRPP transport
   PRPP [cytoplasm] → PRPP [mitochondrion]

149. PRPP transport (reversible)
   PRPP [mitochondrion] → PRPP [cytoplasm]

150. quinolinate transport
   quinolinate [cytoplasm] → quinolinate [mitochondrion]

151. quinolinate transport (reversible)
   quinolinate [mitochondrion] → quinolinate [cytoplasm]

152. S-adenosyl-L-homocysteine transport
   S-adenosyl-L-homocysteine [cytoplasm] → S-adenosyl-L-homocysteine [mitochondrion]

153. S-adenosyl-L-homocysteine transport (reversible)
   S-adenosyl-L-homocysteine [mitochondrion] → S-adenosyl-L-homocysteine [cytoplasm]

154. valine transport
   L-valine [cytoplasm] → L-valine [mitochondrion]

155. valine transport (reversible)
   L-valine [mitochondrion] → L-valine [cytoplasm]

156. heme a transport
   heme a [mitochondrion] → heme a [cytoplasm]

157. heme a transport (reversible)
   heme a [cytoplasm] → heme a [mitochondrion]